Folate biosynthesis in Lacticaseibacillus paracasei
Subsystem of Lactobacillus paracasei strain TK1501 (Tjmoutinho/Lactobacillus), a genome-scale metabolic model of Lacticaseibacillus paracasei. It holds 4 reactions and 2 genes.
The model file names no subsystems; reactions are grouped by the subsystem or pathway that their identifiers have in BiGG, VMH, KEGG or MetaCyc, so a group may be only a fragment of its pathway.

1. 5,6,7,8-tetrahydrobiopterin:NAD+ oxidoreductase, EC 1.5.1.34, 1.6.99.7
   NADH + H+ + Dihydrobiopterin <-> NAD + Tetrahydrobiopterin  (cytosol)
   Genes: 1597_._127_._peg_._1433

2. 5,6,7,8-tetrahydrobiopterin:NADP+ oxidoreductase, EC 1.5.1.34
   NADPH + H+ + Dihydrobiopterin <-> NADP + Tetrahydrobiopterin  (cytosol)
   Genes: 1597_._127_._peg_._1433

3. 7,8-dihydropteroate:L-glutamate ligase (ADP-forming), EC 6.3.2.12, 6.3.2.17
   ATP + L-Glutamate + Dihydropteroate -> ADP + Phosphate + H+ + Dihydrofolate  (cytosol)
   Genes: 1597_._127_._peg_._1253 and 1597_._127_._peg_._1253

4. Tetrahydrofolate:L-glutamate gamma-ligase (ADP-forming), EC 6.3.2.17
   ATP + L-Glutamate + Tetrahydrofolate -> ADP + Phosphate + H+ + THF-L-glutamate  (cytosol)
   Genes: 1597_._127_._peg_._1253 and 1597_._127_._peg_._1253

Genes: 1597_._127_._peg_._1433, 1597_._127_._peg_._1253